toxoflavin biosynthesis in an organism or community that the file does not name
Subsystem of output_orthofinder_from_HS (PaulineGHG/aucomana), a genome-scale metabolic model of an organism or community that the file does not name. It holds 3 reactions and 2 genes.

1. GTP cyclohydrolase II
   3 H2O + GTP => 2 H+ + diphosphate + 2,5-diamino-6-(5-phospho-D-ribosylamino)pyrimidin-4(3H)-one + formate  (cytosol)
   Genes: LF82_1877

2. riboflavin biosynthesis protein RibD
   H+ + H2O + 2,5-diamino-6-(5-phospho-D-ribosylamino)pyrimidin-4(3H)-one => 5-amino-6-(5-phospho-D-ribosylamino)uracil + ammonium  (cytosol)
   Genes: LF82_1880

3. riboflavin biosynthesis protein RibD
   5-amino-6-(5-phospho-D-ribosylamino)uracil + NADPH + H+ => 5-amino-6-(5-phospho-D-ribitylamino)uracil + NADP+  (cytosol)
   Genes: LF82_1880